# Nucleotide metabolism - Paenibacillus marchantiae
KEGG pathway pmah01232
Organism: Paenibacillus marchantiae (Prokaryotes > Bacteria > Bacilli > Paenibacillus)
The steps and any description are KEGG's general ones. This genome's genes are matched to them by orthology.
Class: Pathway map

Deoxyribonucleotide biosynthesis, ADP/GDP/CDP/UDP => dATP/dGTP/dCTP/dUTP (module M00053, complete in this genome)
1) ADP => dADP. dADP + Thioredoxin disulfide + H2O <=> Thioredoxin + ADP (R02017, EC 1.17.4.1). Catalysed by ribonucleoside-diphosphate reductase alpha chain: PTQ21_07860, nrdE (PTQ21_23920); ribonucleoside-diphosphate reductase beta chain: PTQ21_07855, nrdF (PTQ21_23925).
2) dADP <=> dATP. ATP + dADP <=> ADP + dATP (R01137, EC 2.7.4.6). Catalysed by nucleoside-diphosphate kinase: ndk (PTQ21_25515).
3) New starting compound: GDP => dGDP. dGDP + Thioredoxin disulfide + H2O <=> GDP + Thioredoxin (R02019, EC 1.17.4.1). Catalysed by ribonucleoside-diphosphate reductase alpha chain: PTQ21_07860, nrdE; ribonucleoside-diphosphate reductase beta chain: PTQ21_07855, nrdF.
4) dGDP <=> dGTP. ATP + dGDP <=> ADP + dGTP (R01857, EC 2.7.4.6). Catalysed by nucleoside-diphosphate kinase: ndk.
5) New starting compound: CDP => dCDP. dCDP + Thioredoxin disulfide + H2O <=> Thioredoxin + CDP (R02024, EC 1.17.4.1). Catalysed by ribonucleoside-diphosphate reductase alpha chain: PTQ21_07860, nrdE; ribonucleoside-diphosphate reductase beta chain: PTQ21_07855, nrdF.
6) dCDP <=> dCTP. ATP + dCDP <=> ADP + dCTP (R02326, EC 2.7.4.6). Catalysed by nucleoside-diphosphate kinase: ndk.
7) New starting compound: UDP <=> dUDP. dUDP + Thioredoxin disulfide + H2O <=> Thioredoxin + UDP (R02018, EC 1.17.4.1). Catalysed by ribonucleoside-diphosphate reductase alpha chain: PTQ21_07860, nrdE; ribonucleoside-diphosphate reductase beta chain: PTQ21_07855, nrdF.
8) dUDP <=> dUTP. ATP + dUDP <=> ADP + dUTP (R02331, EC 2.7.4.6). Catalysed by nucleoside-diphosphate kinase: ndk.

Pyrimidine deoxyribonucleotide biosynthesis, UDP => dTTP (module M00938, complete in this genome)
1) UDP <=> dUDP. Reaction R02018 (PTQ21_07860, nrdE, PTQ21_07855, nrdF), as in step 7 of module M00053.
2) dUDP <=> dUTP. Reaction R02331 (ndk), as in step 8 of module M00053.
3) dUTP => dUMP. dUTP + H2O <=> dUMP + Diphosphate (R02100, EC 3.6.1.23). Catalysed by dUTP diphosphatase: dut (PTQ21_16760).
4) dUMP => dTMP. dUMP + 5,10-Methylenetetrahydrofolate <=> Dihydrofolate + dTMP (R02101, EC 2.1.1.45). Catalysed by thymidylate synthase: thyA (PTQ21_24135).
5) dTMP => dTDP. ATP + dTMP <=> ADP + dTDP (R02094, EC 2.7.4.9). Catalysed by dTMP kinase: tmk (PTQ21_05270).
6) dTDP <=> dTTP. ATP + dTDP <=> ADP + dTTP (R02093, EC 2.7.4.6). Catalysed by nucleoside-diphosphate kinase: ndk.

Guanine ribonucleotide biosynthesis, IMP => GDP,GTP (module M00050, complete in this genome)
1) IMP => Xanthosine 5'-phosphate. IMP + NAD+ + H2O <=> Xanthosine 5'-phosphate + NADH + H+ (R01130, EC 1.1.1.205). Catalysed by IMP dehydrogenase: guaB (PTQ21_05595).
2) Xanthosine 5'-phosphate => GMP. ATP + Xanthosine 5'-phosphate + Ammonia <=> AMP + Diphosphate + GMP (R01230, EC 6.3.5.2). Catalysed by GMP synthase (glutamine-hydrolysing): guaA (PTQ21_08760). Alternatively: ATP + Xanthosine 5'-phosphate + L-Glutamine + H2O <=> AMP + Diphosphate + GMP + L-Glutamate (R01231, EC 6.3.5.2). Catalysed by GMP synthase (glutamine-hydrolysing): guaA.
3) GMP <=> GDP. ATP + GMP <=> ADP + GDP (R00332, EC 2.7.4.8). Catalysed by guanylate kinase: gmk (PTQ21_26595).
4) GDP <=> GTP. ATP + GDP <=> ADP + GTP (R00330, EC 2.7.4.6). Catalysed by nucleoside-diphosphate kinase: ndk.

Pyrimidine ribonucleotide biosynthesis, UMP => UDP/UTP,CDP/CTP (module M00052, complete in this genome)
1) UMP <=> UDP. ATP + UMP <=> ADP + UDP (R00158, EC 2.7.4.22). Catalysed by uridylate kinase: pyrH (PTQ21_13040), pyrH (PTQ21_16655).
2) UDP <=> UTP. ATP + UDP <=> ADP + UTP (R00156, EC 2.7.4.6). Catalysed by nucleoside-diphosphate kinase: ndk.
3) UTP => CTP. ATP + UTP + Ammonia <=> ADP + Orthophosphate + CTP (R00571, EC 6.3.4.2). Catalysed by CTP synthase: PTQ21_05775. Alternatively: ATP + UTP + L-Glutamine + H2O <=> ADP + Orthophosphate + CTP + L-Glutamate (R00573, EC 6.3.4.2). Catalysed by CTP synthase: PTQ21_05775.
4) CTP <=> CDP. ATP + CDP <=> ADP + CTP (R00570, EC 2.7.4.6). Catalysed by nucleoside-diphosphate kinase: ndk.

Adenine ribonucleotide biosynthesis, IMP => ADP,ATP (module M00049, complete in this genome)
1) IMP => N6-(1,2-Dicarboxyethyl)-AMP. GTP + IMP + L-Aspartate <=> GDP + Orthophosphate + N6-(1,2-Dicarboxyethyl)-AMP (R01135, EC 6.3.4.4). Catalysed by adenylosuccinate synthase: PTQ21_04970.
2) N6-(1,2-Dicarboxyethyl)-AMP => AMP. N6-(1,2-Dicarboxyethyl)-AMP <=> Fumarate + AMP (R01083, EC 4.3.2.2). Catalysed by adenylosuccinate lyase: purB (PTQ21_08870).
3) AMP <=> ADP. ATP + AMP <=> 2 ADP (R00127, EC 2.7.4.3). Catalysed by adenylate kinase: PTQ21_01595.
4) ADP <=> ATP. ATP + NDP <=> ADP + Nucleoside triphosphate (R00331, EC 2.7.4.6). Catalysed by nucleoside-diphosphate kinase: ndk.

Adenine ribonucleotide degradation, AMP => Urate (module M00958, partly present)
1) AMP => IMP. Reaction R00181. No gene is listed for this step.
2) IMP => Inosine. IMP + H2O <=> Inosine + Orthophosphate (R01126, EC 3.1.3.5). Catalysed by 5'-nucleotidase: PTQ21_04855, PTQ21_14725; 5'-nucleotidase / UDP-sugar diphosphatase: PTQ21_11225.
3) From the substrate of step 1: AMP => Adenosine. AMP + H2O <=> Adenosine + Orthophosphate (R00183, EC 3.1.3.5). Catalysed by 5'-nucleotidase: PTQ21_04855, PTQ21_14725; 5'-nucleotidase / UDP-sugar diphosphatase: PTQ21_11225.
4) Adenosine => Inosine. Adenosine + H2O <=> Inosine + Ammonia (R01560, EC 3.5.4.4). Catalysed by purine-nucleoside/S-methyl-5'-thioadenosine phosphorylase / adenosine deaminase: pgeF (PTQ21_27305).
5) Inosine <=> Hypoxanthine. Inosine + Orthophosphate <=> Hypoxanthine + alpha-D-Ribose 1-phosphate (R01863, EC 2.4.2.1). Catalysed by purine-nucleoside phosphorylase: PTQ21_25855, PTQ21_29430; purine-nucleoside phosphorylase: deoD (PTQ21_21290), deoD (PTQ21_22765); purine-nucleoside/S-methyl-5'-thioadenosine phosphorylase / adenosine deaminase: pgeF; purine/pyrimidine-nucleoside phosphorylase: PTQ21_12470.
6) Hypoxanthine => Xanthine. Hypoxanthine + NAD+ + H2O <=> Xanthine + NADH + H+ (R01768, EC 1.17.1.4). Catalysed by xanthine dehydrogenase molybdenum-binding subunit: PTQ21_21095, PTQ21_21105, pucD (PTQ21_21110), PTQ21_21115.
7) Xanthine => Urate. Xanthine + NAD+ + H2O <=> Urate + NADH + H+ (R02103, EC 1.17.1.4). Catalysed by xanthine dehydrogenase molybdenum-binding subunit: PTQ21_21095, PTQ21_21105, pucD, PTQ21_21115.

Guanine ribonucleotide degradation, GMP => Urate (module M00959, partly present)
1) GMP => Guanosine. GMP + H2O <=> Guanosine + Orthophosphate (R01227, EC 3.1.3.5). Catalysed by 5'-nucleotidase: PTQ21_04855, PTQ21_14725; 5'-nucleotidase / UDP-sugar diphosphatase: PTQ21_11225.
2) Guanosine <=> Guanine. Guanosine + Orthophosphate <=> Guanine + alpha-D-Ribose 1-phosphate (R02147, EC 2.4.2.1). Catalysed by purine-nucleoside phosphorylase: PTQ21_25855, PTQ21_29430; purine-nucleoside phosphorylase: deoD; purine-nucleoside/S-methyl-5'-thioadenosine phosphorylase / adenosine deaminase: pgeF; purine/pyrimidine-nucleoside phosphorylase: PTQ21_12470.
3) Guanine => Xanthine. Reaction R01676. No gene is listed for this step.
4) Xanthine => Urate. Reaction R02103 (PTQ21_21095, PTQ21_21105, pucD, PTQ21_21115), as in step 7 of module M00958.

Further reactions
  Adenine <=> AMP. AMP + Diphosphate <=> Adenine + 5-Phospho-alpha-D-ribose 1-diphosphate (R00190, EC 2.4.2.7). Catalysed by adenine phosphoribosyltransferase: PTQ21_30110.
  Adenine => Hypoxanthine. Adenine + H2O <=> Hypoxanthine + Ammonia (R01244, EC 3.5.4.2). Catalysed by adenine deaminase: PTQ21_03165, PTQ21_15965.
  Hypoxanthine => IMP. IMP + Diphosphate <=> Hypoxanthine + 5-Phospho-alpha-D-ribose 1-diphosphate (R01132, EC 2.4.2.8). Catalysed by hypoxanthine phosphoribosyltransferase: hpt (PTQ21_05470).
  dGTP => Deoxyguanosine. dGTP + H2O <=> Deoxyguanosine + Triphosphate (R01856, EC 3.1.5.1). Catalysed by dGTPase: PTQ21_04745, dgt (PTQ21_11455).
  Deoxyguanosine => dGMP. ATP + Deoxyguanosine <=> ADP + dGMP (R01967, EC 2.7.1.113). Catalysed by deoxyguanosine kinase: PTQ21_09575.
  dGMP => Deoxyguanosine. dGMP + H2O <=> Deoxyguanosine + Orthophosphate (R01968, EC 3.1.3.5). Catalysed by 5'-nucleotidase: PTQ21_04855, PTQ21_14725; 5'-nucleotidase / UDP-sugar diphosphatase: PTQ21_11225.
  Deoxyguanosine <=> Guanine. Deoxyguanosine + Orthophosphate <=> Guanine + 2-Deoxy-D-ribose 1-phosphate (R01969, EC 2.4.2.1). Catalysed by purine-nucleoside phosphorylase: PTQ21_25855, PTQ21_29430; purine-nucleoside phosphorylase: deoD.
  Guanine => GMP. GMP + Diphosphate <=> Guanine + 5-Phospho-alpha-D-ribose 1-diphosphate (R01229, EC 2.4.2.22, 2.4.2.8). Catalysed by hypoxanthine phosphoribosyltransferase: hpt; xanthine phosphoribosyltransferase: PTQ21_08105, PTQ21_15600.
  dGMP <=> dGDP. ATP + dGMP <=> ADP + dGDP (R02090, EC 2.7.4.8). Catalysed by guanylate kinase: gmk.
  Cytosine => Uracil. Cytosine + H2O <=> Uracil + Ammonia (R00974, EC 3.5.4.1). Catalysed by cytosine/creatinine deaminase: PTQ21_23205.
  Uracil => UMP. UMP + Diphosphate <=> Uracil + 5-Phospho-alpha-D-ribose 1-diphosphate (R00966, EC 2.4.2.9). Catalysed by uracil phosphoribosyltransferase: upp (PTQ21_02475); pyrimidine operon attenuation protein / uracil phosphoribosyltransferase: pyrR (PTQ21_27210).
  UMP => Uridine. UMP + H2O <=> Uridine + Orthophosphate (R00963, EC 3.1.3.5, 3.1.3.-). Catalysed by 5'-nucleotidase: PTQ21_04855, PTQ21_14725; pyrimidine 5'-nucleotidase: PTQ21_12105; 5'-nucleotidase / UDP-sugar diphosphatase: PTQ21_11225; pyrimidine 5'-nucleotidase: PTQ21_09385.
  Uridine => UMP. ATP + Uridine <=> ADP + UMP (R00964, EC 2.7.1.48). Catalysed by uridine kinase: udk (PTQ21_06510).
  Uridine => UMP. GTP + Uridine <=> GDP + UMP (R00968, EC 2.7.1.48). Catalysed by uridine kinase: udk.
  Uridine <=> Uracil. Uridine + Orthophosphate <=> Uracil + alpha-D-Ribose 1-phosphate (R01876, EC 2.4.2.2, 2.4.2.3). Catalysed by pyrimidine-nucleoside phosphorylase: PTQ21_21295; uridine phosphorylase: PTQ21_07395; purine/pyrimidine-nucleoside phosphorylase: PTQ21_12470.
  CMP => Cytidine. CMP + H2O <=> Cytidine + Orthophosphate (R00511, EC 3.1.3.5, 3.1.3.-). Catalysed by 5'-nucleotidase: PTQ21_04855, PTQ21_14725; pyrimidine 5'-nucleotidase: PTQ21_12105; 5'-nucleotidase / UDP-sugar diphosphatase: PTQ21_11225; pyrimidine 5'-nucleotidase: PTQ21_09385.
  Cytidine => CMP. ATP + Cytidine <=> ADP + CMP (R00513, EC 2.7.1.48). Catalysed by uridine kinase: udk.
  CMP <=> CDP. ATP + CMP <=> ADP + CDP (R00512, EC 2.7.4.25). Catalysed by CMP/dCMP kinase: cmk (PTQ21_25640).
  Cytidine => CMP. GTP + Cytidine <=> GDP + CMP (R00517, EC 2.7.1.48). Catalysed by uridine kinase: udk.
  Cytidine => Uridine. Cytidine + H2O <=> Uridine + Ammonia (R01878, EC 3.5.4.5). Catalysed by cytidine deaminase: PTQ21_13495, PTQ21_15265, PTQ21_27620.
  Cytidine <=> Cytosine. Cytidine + Orthophosphate <=> Cytosine + alpha-D-Ribose 1-phosphate (R02296, EC 2.4.2.2). Catalysed by pyrimidine-nucleoside phosphorylase: PTQ21_21295; purine/pyrimidine-nucleoside phosphorylase: PTQ21_12470.
  dCMP => dUMP. dCMP + H2O <=> dUMP + Ammonia (R01663, EC 3.5.4.12). Catalysed by dCMP deaminase: PTQ21_28080.
  dUMP => dUDP. ATP + dUMP <=> ADP + dUDP (R02098, EC 2.7.4.9). Catalysed by dTMP kinase: tmk.
  dUMP => Deoxyuridine. dUMP + H2O <=> Deoxyuridine + Orthophosphate (R02102, EC 3.1.3.5, 3.1.3.-). Catalysed by 5'-nucleotidase: PTQ21_04855, PTQ21_14725; pyrimidine 5'-nucleotidase: PTQ21_12105; 5'-nucleotidase / UDP-sugar diphosphatase: PTQ21_11225; pyrimidine 5'-nucleotidase: PTQ21_09385.
  Deoxyuridine => dUMP. ATP + Deoxyuridine <=> ADP + dUMP (R02099, EC 2.7.1.21). Catalysed by thymidine kinase: PTQ21_25945.
  dCMP => Deoxycytidine. dCMP + H2O <=> Deoxycytidine + Orthophosphate (R01664, EC 3.1.3.5, 3.1.3.-). Catalysed by 5'-nucleotidase: PTQ21_04855, PTQ21_14725; pyrimidine 5'-nucleotidase: PTQ21_12105; 5'-nucleotidase / UDP-sugar diphosphatase: PTQ21_11225; pyrimidine 5'-nucleotidase: PTQ21_09385.
  Deoxycytidine => dCMP. ATP + Deoxycytidine <=> ADP + dCMP (R01666, EC 2.7.1.74). Catalysed by deoxyadenosine/deoxycytidine kinase: PTQ21_09580.
  dCMP <=> dCDP. ATP + dCMP <=> ADP + dCDP (R01665, EC 2.7.4.25). Catalysed by CMP/dCMP kinase: cmk.
  Deoxycytidine => Deoxyuridine. Deoxycytidine + H2O <=> Deoxyuridine + Ammonia (R02485, EC 3.5.4.5). Catalysed by cytidine deaminase: PTQ21_13495, PTQ21_15265, PTQ21_27620.
  dTMP => Thymidine. dTMP + H2O <=> Thymidine + Orthophosphate (R01569, EC 3.1.3.5, 3.1.3.-). Catalysed by 5'-nucleotidase: PTQ21_04855, PTQ21_14725; pyrimidine 5'-nucleotidase: PTQ21_12105; 5'-nucleotidase / UDP-sugar diphosphatase: PTQ21_11225; pyrimidine 5'-nucleotidase: PTQ21_09385.
  Thymidine => dTMP. ATP + Thymidine <=> ADP + dTMP (R01567, EC 2.7.1.21). Catalysed by thymidine kinase: PTQ21_25945.
  Thymidine <=> Thymine. Thymidine + Orthophosphate <=> Thymine + 2-Deoxy-D-ribose 1-phosphate (R01570, EC 2.4.2.2). Catalysed by pyrimidine-nucleoside phosphorylase: PTQ21_21295; purine/pyrimidine-nucleoside phosphorylase: PTQ21_12470.
  dTTP => dTMP. dTTP + H2O <=> dTMP + Diphosphate (R11323, EC 3.6.1.-). Catalysed by nucleoside triphosphate pyrophosphatase: PTQ21_30360.
  Adenosine <=> Adenine. Adenosine + Orthophosphate <=> Adenine + alpha-D-Ribose 1-phosphate (R01561, EC 2.4.2.1). Catalysed by purine-nucleoside phosphorylase: PTQ21_25855, PTQ21_29430; purine-nucleoside phosphorylase: deoD; purine-nucleoside/S-methyl-5'-thioadenosine phosphorylase / adenosine deaminase: pgeF; purine/pyrimidine-nucleoside phosphorylase: PTQ21_12470.
  Xanthine => Xanthosine 5'-phosphate. Xanthosine 5'-phosphate + Diphosphate <=> Xanthine + 5-Phospho-alpha-D-ribose 1-diphosphate (R02142, EC 2.4.2.22, 2.4.2.8). Catalysed by hypoxanthine phosphoribosyltransferase: hpt; xanthine phosphoribosyltransferase: PTQ21_08105, PTQ21_15600.
  Xanthosine 5'-phosphate => Xanthosine. Xanthosine 5'-phosphate + H2O <=> Xanthosine + Orthophosphate (R02719, EC 3.1.3.5). Catalysed by 5'-nucleotidase: PTQ21_04855, PTQ21_14725; 5'-nucleotidase / UDP-sugar diphosphatase: PTQ21_11225.
  Xanthosine <=> Xanthine. Xanthosine + Orthophosphate <=> Xanthine + alpha-D-Ribose 1-phosphate (R02297, EC 2.4.2.1). Catalysed by purine-nucleoside phosphorylase: PTQ21_25855, PTQ21_29430; purine-nucleoside phosphorylase: deoD; purine/pyrimidine-nucleoside phosphorylase: PTQ21_12470.
  ATP => dATP. ATP + Formate <=> dATP + CO2 + H2O (R11634, EC 1.1.98.6). Catalysed by ribonucleoside-triphosphate reductase (formate): PTQ21_03035.
  GTP => dGTP. GTP + Formate <=> dGTP + CO2 + H2O (R11633, EC 1.1.98.6). Catalysed by ribonucleoside-triphosphate reductase (formate): PTQ21_03035.
  UTP => UMP. UTP + H2O <=> UMP + Diphosphate (R00662, EC 3.6.1.-). Catalysed by nucleoside triphosphate pyrophosphatase: PTQ21_30360.
  UTP => dUTP. UTP + Formate <=> dUTP + CO2 + H2O (R11635, EC 1.1.98.6). Catalysed by ribonucleoside-triphosphate reductase (formate): PTQ21_03035.
  CTP => CMP. CTP + H2O <=> CMP + Diphosphate (R00515, EC 3.6.1.-). Catalysed by nucleoside triphosphate pyrophosphatase: PTQ21_30360.
  CTP => dCTP. CTP + Formate <=> dCTP + CO2 + H2O (R11636, EC 1.1.98.6). Catalysed by ribonucleoside-triphosphate reductase (formate): PTQ21_03035.
  XTP => Xanthosine 5'-phosphate. XTP + H2O <=> Xanthosine 5'-phosphate + Diphosphate (R02720, EC 3.6.1.66). Catalysed by XTP/dITP diphosphohydrolase: PTQ21_30555.
  dIDP <=> dITP. ATP + dIDP <=> ADP + dITP (R03530, EC 2.7.4.6). Catalysed by nucleoside-diphosphate kinase: ndk.
  dITP => 2'-Deoxyinosine 5'-phosphate. dITP + H2O <=> 2'-Deoxyinosine 5'-phosphate + Diphosphate (R03531, EC 3.6.1.66). Catalysed by XTP/dITP diphosphohydrolase: PTQ21_30555.
  2'-Deoxyinosine 5'-phosphate => Deoxyinosine. 2'-Deoxyinosine 5'-phosphate + H2O <=> Deoxyinosine + Orthophosphate (R12958, EC 3.1.3.5). Catalysed by 5'-nucleotidase: PTQ21_04855, PTQ21_14725; 5'-nucleotidase / UDP-sugar diphosphatase: PTQ21_11225.
  Deoxyinosine <=> Hypoxanthine. Deoxyinosine + Orthophosphate <=> Hypoxanthine + 2-Deoxy-D-ribose 1-phosphate (R02748, EC 2.4.2.1). Catalysed by purine-nucleoside phosphorylase: PTQ21_25855, PTQ21_29430; purine-nucleoside phosphorylase: deoD.
  IDP <=> ITP. ATP + IDP <=> ADP + ITP (R00722, EC 2.7.4.6). Catalysed by nucleoside-diphosphate kinase: ndk.
  dAMP <=> dADP. ATP + dAMP <=> ADP + dADP (R01547, EC 2.7.4.3). Catalysed by adenylate kinase: PTQ21_01595.
  dAMP => Deoxyadenosine. dAMP + H2O <=> Deoxyadenosine + Orthophosphate (R02088, EC 3.1.3.5). Catalysed by 5'-nucleotidase: PTQ21_04855, PTQ21_14725; 5'-nucleotidase / UDP-sugar diphosphatase: PTQ21_11225.
  Deoxyadenosine => dAMP. ATP + Deoxyadenosine <=> ADP + dAMP (R02089, EC 2.7.1.76). Catalysed by deoxyadenosine/deoxycytidine kinase: PTQ21_09580.
  Deoxyadenosine <=> Adenine. Deoxyadenosine + Orthophosphate <=> Adenine + 2-Deoxy-D-ribose 1-phosphate (R02557, EC 2.4.2.1). Catalysed by purine-nucleoside phosphorylase: PTQ21_25855, PTQ21_29430; purine-nucleoside phosphorylase: deoD.

Modules complete in this genome
  Adenine ribonucleotide biosynthesis, IMP => ADP,ATP (M00049)
  Guanine ribonucleotide biosynthesis, IMP => GDP,GTP (M00050)
  Pyrimidine ribonucleotide biosynthesis, UMP => UDP/UTP,CDP/CTP (M00052)
  Deoxyribonucleotide biosynthesis, ADP/GDP/CDP/UDP => dATP/dGTP/dCTP/dUTP (M00053)
  Pyrimidine deoxyribonucleotide biosynthesis, UDP => dTTP (M00938)
